GCA_000018045.1 (dienerlab/2026_strain_course): uracil degradation I (reductive)
Organism: an organism or community that the file does not name
8 reactions and 4 genes.

1. N-Carbamoyl-beta-alanine amidohydrolase (rxn00654_c0), EC 3.5.1.6
   H2O + 2 H+ + 3-Ureidopropanoate -> CO2 + NH3 + beta-Alanine  (cytosol)
   Genes: CP000822_1_2447 or CP000822_1_2471

2. 5,6-Dihydrouracil:NADP+ oxidoreductase (rxn00720_c0), EC 1.3.1.2
   NADP + Hydrouracil <-> H+ + NADPH + Uracil  (cytosol)
   Genes: CP000822_1_269 or CP000822_1_3837

3. 5,6-Dihydrothymine:NADP+ oxidoreductase (rxn01028_c0), EC 1.3.1.2
   NADP + Dihydrothymine <-> H+ + NADPH + Thymine  (cytosol)
   Genes: CP000822_1_269 or CP000822_1_3837

4. 3-Ureidoisobutyrate amidohydrolase (rxn03188_c0), EC 3.5.1.6
   H2O + 2 H+ + 3-Ureidoisobutyrate -> CO2 + NH3 + 3-Aminoisobutanoate  (cytosol)
   Genes: CP000822_1_2447 or CP000822_1_2471

5. 5,6-dihydro-5-fluorouracil:NADP+ 5-oxidoreductase (rxn11754_c0), EC 1.3.1.2
   H+ + NADPH + 5-FU <-> NADP + 5-Fluorodihydrouracil  (cytosol)
   Genes: CP000822_1_269 or CP000822_1_3837

6. alpha-fluoro-beta-ureidopropionic acid amidohydrolase (rxn11756_c0), EC 3.5.1.6
   H2O + 2 H+ + 2-Fluoro-3-ureidopropionic acid -> CO2 + NH3 + alpha-Fluoro-beta-alanine  (cytosol)
   Genes: CP000822_1_2447 or CP000822_1_2471

7. 3-Ureidoisobutyrate amidohydrolase (rxn15489_c0), EC 3.5.1.6
   H2O + 2 H+ + 3-Ureidoisobutyrate -> CO2 + NH3 + D-3-Amino-isobutanoate  (cytosol)
   Genes: CP000822_1_2447 or CP000822_1_2471

8. 3-Ureidoisobutyrate amidohydrolase (rxn15490_c0), EC 3.5.1.6
   H2O + 2 H+ + 3-Ureidoisobutyrate -> CO2 + NH3 + L-3-Amino-isobutyrate  (cytosol)
   Genes: CP000822_1_2447 or CP000822_1_2471